Lactobacillus salivarius strain DSM 20554 (Tjmoutinho/Lactobacillus): Phenylalanine, tyrosine and tryptophan biosynthesis
Organism: Ligilactobacillus salivarius
3 reactions and 3 genes.
The model file names no subsystems; reactions are grouped by the subsystem or pathway that their identifiers have in BiGG, VMH, KEGG or MetaCyc, so a group may be only a fragment of its pathway.

reaction | equation | compartment | EC | gene rule | PMID
Shikimate:NADP+ 3-oxidoreductase | NADP + Shikimate <-> NADPH + H+ + 3-Dehydroshikimate | cytosol | 1.1.1.25, 1.1.1.282 | 1624__SBML_DOT:SBML_DOT__peg_._983 | -
L-arogenate:2-oxoglutarate aminotransferase | Oxaloacetate + Pretyrosine <-> L-Aspartate + Prephenate | cytosol | 2.6.1.57, 2.6.1.78 | 1624__SBML_DOT:SBML_DOT__peg_._1839 | -
3-Dehydroquinate hydro-lyase | 5-Dehydroquinate -> H2O + 3-Dehydroshikimate | cytosol | 4.2.1.10 | 1624__SBML_DOT:SBML_DOT__peg_._984 | -

Genes: 1624__SBML_DOT:SBML_DOT__peg_._983, 1624__SBML_DOT:SBML_DOT__peg_._1839, 1624__SBML_DOT:SBML_DOT__peg_._984